# Cardiolipin Biosynthesis CL(i-13:0/17:0/i-19:0/i-24:0) (SMP0317404)

Organism: Mus musculus
Category: Metabolite Pathway / Metabolic

## Summary
Cardiolipin (CL) is an important component of the inner mitochondrial membrane where it constitutes about 20% of the total lipid composition. It is essential for the optimal function of numerous enzymes that are involved in mitochondrial energy metabolism (Wikipedia). Cardiolipin biosynthesis occurs mainly in the mitochondria, but there also exists an alternative synthesis route for CDP-diacylglycerol that takes place in the endoplasmic reticulum. This second route may supplement this pathway. All membrane-localized enzymes are coloured dark green in the image. First, dihydroxyacetone phosphate (or glycerone phosphate) from glycolysis is used by the cytosolic enzyme glycerol-3-phosphate dehydrogenase [NAD(+)] to synthesize sn-glycerol 3-phosphate. Second, the mitochondrial outer membrane enzyme glycerol-3-phosphate acyltransferase esterifies an acyl-group to the sn-1 position of sn-glycerol 3-phosphate to form 1-acyl-sn-glycerol 3-phosphate (lysophosphatidic acid or LPA). Third, the enzyme 1-acyl-sn-glycerol-3-phosphate acyltransferase converts LPA into phosphatidic acid (PA or 1,2-diacyl-sn-glycerol 3-phosphate) by esterifying an acyl-group to the sn-2 position of the glycerol backbone. PA is then transferred to the inner mitochondrial membrane to continue cardiolipin synthesis. Fourth, magnesium-dependent phosphatidate cytidylyltransferase catalyzes the conversion of PA into CDP-diacylglycerol. Fifth, CDP-diacylglycerol--glycerol-3-phosphate 3-phosphatidyltransferase synthesizes phosphatidylglycerophosphate (PGP). Sixth, phosphatidylglycerophosphatase and protein-tyrosine phosphatase dephosphorylates PGP to form phosphatidylglycerol (PG). Last, cardiolipin synthase catalyzes the synthesis of cardiolipin by transferring a phosphatidyl group from a second CDP-diacylglycerol to PG. It requires a divalent metal cation cofactor.

## References
PMID 3027100, PMID 3755721, PMID 3015943, PMID 1721057, PMID 16682971, PMID 16141072